One subsystem of AGORA2 Campylobacter coli 86119, a genome-scale metabolic model of Campylobacter coli 86119, version 2.01: 3 reactions and 10 genes.

1. Superoxide Dismutase, EC 1.15.1.1
   2 H+ + 2 superoxide -> Hydrogen peroxide + O2  (cytosol)
   Genes: CCO16_RS04775
   KEGG R00275; MetaNetX MNXR104498

2. hydrogen peroxide reductase (thioredoxin), EC 1.11.1.7
   Hydrogen peroxide + Reduced thioredoxin -> 2 H2O + Oxidized thioredoxin  (cytosol)
   Genes: FOC43_RS07780 [WP_002778823.1] or CCO16_RS04660 or WP_002778824.1 or FOC43_RS02085 [WP_002777181.1] or FOC43_RS01610 [WP_002777379.1]
   MetaNetX MNXR84323

3. Hydrogen-Peroxide:Hydrogen-Peroxide Oxidoreductase Ec:1.11.1.6
   2 Hydrogen peroxide -> 2 H2O + O2  (cytosol)
   Genes: (FOC43_RS00655 [WP_002780467.1] or CCO16_RS07115 or WP_002803241.1 or CCO16_RS04285) or (CCO16_RS07115 or FOC43_RS00655 [WP_002780467.1] or WP_002803241.1 or CCO16_RS04285)
   MetaNetX MNXR1045

Genes: CCO16_RS04775, FOC43_RS07780, CCO16_RS04660, WP_002778824.1, FOC43_RS02085, FOC43_RS01610, FOC43_RS00655, CCO16_RS07115, WP_002803241.1, CCO16_RS04285

Subsystem: ROS detoxification